Sulfur cycle - Halarcobacter ebronensis
KEGG pathway hebr01320
Organism: Halarcobacter ebronensis (Prokaryotes > Bacteria > Campylobacterota > Halarcobacter)
Genes are placed on KEGG's reference pathway by orthology. The organism may not use every step.
Class: Pathway map

[Assimilatory sulfate reduction, sulfate => H2S (module M00176, partly present)]
(1) Sulfate => Adenylyl sulfate. ATP + Sulfate <=> Diphosphate + Adenylyl sulfate (R00529, EC 2.7.7.4). Catalysed by sulfate adenylyltransferase subunit 1: cysN (AEBR_3025); sulfate adenylyltransferase subunit 2: cysD (AEBR_3024).
(2) Adenylyl sulfate => 3'-Phosphoadenylyl sulfate. Reaction R00509. No gene is listed for this step.
(3) 3'-Phosphoadenylyl sulfate => Sulfite. Thioredoxin + 3'-Phosphoadenylyl sulfate <=> Thioredoxin disulfide + Sulfite + Adenosine 3',5'-bisphosphate (R02021, EC 1.8.4.8). Catalysed by phosphoadenosine phosphosulfate reductase: cysH (AEBR_3023).
(4) Sulfite => Hydrogen sulfide. Hydrogen sulfide + 6 Oxidized ferredoxin + 3 H2O <=> Sulfite + 6 Reduced ferredoxin + 6 H+ (R00859, EC 1.8.7.1). Catalysed by sulfite reductase (ferredoxin): nirA (AEBR_3026).

[Further reactions]
- Thiosulfate => Tetrathionate. 2 Thiosulfate + 2 Ferricytochrome c <=> Tetrathionate + 2 Ferrocytochrome c (R00029, EC 1.8.2.2). Catalysed by thiosulfate dehydrogenase: AEBR_1957.
- Thiosulfate => Sulfate. Thiosulfate + 5 H2O + 8 Ferricytochrome c <=> 2 Sulfate + 8 Ferrocytochrome c + 10 H+ (R10151). Catalysed by L-cysteine S-thiosulfotransferase: soxA (AEBR_1630); L-cysteine S-thiosulfotransferase: soxX (AEBR_1633); S-sulfosulfanyl-L-cysteine sulfohydrolase: soxB (AEBR_1627); sulfane dehydrogenase subunit SoxC: soxC (AEBR_1635); sulfur-oxidizing protein SoxY: soxY (AEBR_1632); sulfur-oxidizing protein SoxZ: soxZ (AEBR_1631); S-disulfanyl-L-cysteine oxidoreductase SoxD: soxD (AEBR_1634).
- Hydrogen sulfide => L-Cysteine. O-Acetyl-L-serine + Hydrogen sulfide <=> L-Cysteine + Acetate (R00897, EC 2.5.1.47). Catalysed by cysteine synthase: cysK (AEBR_3021).

[Modules complete in this genome]
- Cysteine biosynthesis, serine => cysteine (M00021)
- Sulfur oxidation, SOX system, thiosulfate => sulfate (M00595)
